A KEGG organism pathway
Organism: Tardiphaga robiniae (Prokaryotes > Bacteria > Alphaproteobacteria > Tardiphaga) (part 9 of 9)
The steps and any description are KEGG's general ones. This genome's genes are matched to them by orthology.

## Further reactions
Deoxycytidine <=> dCMP. dCMP + H2O <=> Deoxycytidine + Orthophosphate (R01664, EC 3.1.3.5, 3.1.3.89). Catalysed by 5'-nucleotidase: HB776_18935; 5'/3'-nucleotidase: surE; 5'-nucleotidase: HB776_19965.
Pyridoxal <=> Pyridoxamine. Pyridoxamine + H2O + Oxygen <=> Pyridoxal + Ammonia + Hydrogen peroxide (R01710, EC 1.4.3.5). Catalysed by pyridoxamine 5'-phosphate oxidase: pdxH.
Pyridoxal <=> Pyridoxine. Pyridoxine + Oxygen <=> Pyridoxal + Hydrogen peroxide (R01711, EC 1.4.3.5). Catalysed by pyridoxamine 5'-phosphate oxidase: pdxH.
(R)-S-Lactoylglutathione <=> (R)-Lactate. (R)-S-Lactoylglutathione + H2O <=> Glutathione + (R)-Lactate (R01736, EC 3.1.2.6). Catalysed by hydroxyacylglutathione hydrolase: HB776_22625, gloB (HB776_27760).
O-Acetyl-L-homoserine <=> L-Homoserine. Acetyl-CoA + L-Homoserine <=> CoA + O-Acetyl-L-homoserine (R01776, EC 2.3.1.31). Catalysed by homoserine O-acetyltransferase/O-succinyltransferase: HB776_01925, HB776_10140, HB776_18060, HB776_20600.
Quinate <=> 3-Dehydroquinate. Quinate + NAD+ <=> 3-Dehydroquinate + NADH + H+ (R01872, EC 1.1.1.24). Catalysed by quinate/shikimate dehydrogenase (NAD+): HB776_29265.
O-Acetyl-L-homoserine <=> L-Homocysteine. O-Acetyl-L-homoserine + Thiosulfate + Thioredoxin + H+ <=> L-Homocysteine + Sulfite + Thioredoxin disulfide + Acetate (R02026). Catalysed by O-acetylhomoserine (thiol)-lyase: HB776_06245, HB776_14950.
Imidazole-4-acetaldehyde <=> Imidazole-4-acetate. Imidazole-4-acetaldehyde + NAD+ + H2O <=> Imidazole-4-acetate + NADH + H+ (R04065, EC 1.2.1.3). Catalysed by aldehyde dehydrogenase (NAD+): HB776_00915, HB776_03865.
N-Methylhistamine <=> Methylimidazole acetaldehyde. N-Methylhistamine + H2O + Oxygen <=> Methylimidazole acetaldehyde + Ammonia + Hydrogen peroxide (R04674, EC 1.4.3.4). Catalysed by monoamine oxidase: HB776_25255.
Nicotinamide-beta-riboside <=> Nicotinamide D-ribonucleotide. Nicotinamide D-ribonucleotide + H2O <=> Nicotinamide-beta-riboside + Orthophosphate (R02323, EC 3.1.3.5). Catalysed by 5'-nucleotidase: HB776_18935; 5'/3'-nucleotidase: surE.
Nicotinamide D-ribonucleotide <=> NAD+. NAD+ + H2O <=> AMP + Nicotinamide D-ribonucleotide (R00103, EC 3.6.1.22, 3.6.1.9). Catalysed by NAD+ diphosphatase: nudC; nucleoside triphosphate diphosphatase: mazG.
Nicotinamide D-ribonucleotide <=> NAD+. ATP + Nicotinamide D-ribonucleotide <=> Diphosphate + NAD+ (R00137, EC 2.7.7.18). Catalysed by nicotinate-nucleotide adenylyltransferase: HB776_23735.
Nicotinamide D-ribonucleotide <=> Nicotinate D-ribonucleotide. Nicotinamide D-ribonucleotide + H2O <=> Nicotinate D-ribonucleotide + Ammonia (R02322, EC 3.5.1.42). Catalysed by nicotinamide-nucleotide amidase: HB776_08010.
2-Dehydro-3-deoxy-L-rhamnonate <=> 2,4-Diketo-3-deoxy-L-fuconate. 2-Dehydro-3-deoxy-L-rhamnonate + NAD+ <=> 2,4-Diketo-3-deoxy-L-fuconate + NADH + H+ (R11339, EC 1.1.1.401). Catalysed by 2-dehydro-3-deoxy-L-rhamnonate dehydrogenase (NAD+): HB776_05295.
Deoxyuridine <=> dUMP. dUMP + H2O <=> Deoxyuridine + Orthophosphate (R02102, EC 3.1.3.5, 3.1.3.89). Catalysed by 5'-nucleotidase: HB776_18935; 5'/3'-nucleotidase: surE; 5'-nucleotidase: HB776_19965.
(R)-Lactaldehyde <=> Methylglyoxal. (R)-Lactaldehyde + NAD+ <=> Methylglyoxal + NADH + H+ (R02527, EC 1.1.1.79). Catalysed by glyoxylate/hydroxypyruvate reductase: HB776_00790, HB776_12260, HB776_13465, HB776_28945.
(R)-S-Lactoylglutathione <=> Methylglyoxal. (R)-S-Lactoylglutathione <=> Glutathione + Methylglyoxal (R02530, EC 4.4.1.5). Catalysed by lactoylglutathione lyase: HB776_08440, HB776_29805.
beta-D-Fructose 6-phosphate <=> alpha-D-Glucose 6-phosphate. alpha-D-Glucose 6-phosphate <=> beta-D-Fructose 6-phosphate (R02740, EC 5.3.1.9). Catalysed by transaldolase / glucose-6-phosphate isomerase: HB776_01510.
2-Deoxy-D-ribose 5-phosphate <=> Deoxyribose. 2-Deoxy-D-ribose 5-phosphate + ADP <=> Deoxyribose + ATP (R02750, EC 2.7.1.15). Catalysed by ribokinase: HB776_03940.
3-Oxoacyl-[acyl-carrier protein] <=> (3R)-3-Hydroxyacyl-[acyl-carrier protein]. (3R)-3-Hydroxyacyl-[acyl-carrier protein] + NADP+ <=> 3-Oxoacyl-[acyl-carrier protein] + NADPH + H+ (R02767, EC 1.1.1.100). Catalysed by 3-oxoacyl-[acyl-carrier protein] reductase: HB776_07940, fabG, HB776_13100, HB776_20225, HB776_20230, HB776_20500, HB776_20765, HB776_21655, HB776_25950.
(3R)-3-Hydroxyacyl-[acyl-carrier protein] <=> trans-2,3-Dehydroacyl-[acyl-carrier protein]. (3R)-3-Hydroxyacyl-[acyl-carrier protein] <=> trans-2,3-Dehydroacyl-[acyl-carrier protein] + H2O (R10208, EC 4.2.1.59). Catalysed by 3-hydroxyacyl-[acyl-carrier protein] dehydratase / trans-2-decenoyl-[acyl-carrier protein] isomerase: fabA; 3-hydroxyacyl-[acyl-carrier-protein] dehydratase: HB776_05120, fabZ.
UDP-N-acetylmuramoyl-L-alanine <=> UDP-N-acetylmuramoyl-L-alanyl-D-glutamate. ATP + UDP-N-acetylmuramoyl-L-alanine + D-Glutamate <=> ADP + Orthophosphate + UDP-N-acetylmuramoyl-L-alanyl-D-glutamate (R02783, EC 6.3.2.9). Catalysed by UDP-N-acetylmuramoylalanine--D-glutamate ligase: HB776_02135.
UDP-N-acetylmuramoyl-L-alanyl-gamma-D-glutamyl-L-lysine <=> UDPMurNAc(oyl-L-Ala-D-gamma-Glu-L-Lys-D-Ala-D-Ala). ATP + UDP-N-acetylmuramoyl-L-alanyl-gamma-D-glutamyl-L-lysine + D-Alanyl-D-alanine <=> ADP + Orthophosphate + UDPMurNAc(oyl-L-Ala-D-gamma-Glu-L-Lys-D-Ala-D-Ala) (R04573, EC 6.3.2.10). Catalysed by UDP-N-acetylmuramoyl-tripeptide--D-alanyl-D-alanine ligase: HB776_02125.
UDPMurNAc(oyl-L-Ala-D-gamma-Glu-L-Lys-D-Ala-D-Ala) <=> MurAc(oyl-L-Ala-D-gamma-Glu-L-Lys-D-Ala-D-Ala)-diphospho-undecaprenol. UDPMurNAc(oyl-L-Ala-D-gamma-Glu-L-Lys-D-Ala-D-Ala) + di-trans,poly-cis-Undecaprenyl phosphate <=> UMP + MurAc(oyl-L-Ala-D-gamma-Glu-L-Lys-D-Ala-D-Ala)-diphospho-undecaprenol (R05629, EC 2.7.8.13). Catalysed by phospho-N-acetylmuramoyl-pentapeptide-transferase: HB776_02130.
MurAc(oyl-L-Ala-D-gamma-Glu-L-Lys-D-Ala-D-Ala)-diphospho-undecaprenol <=> Undecaprenyl-diphospho-N-acetylmuramoyl-(N-acetylglucosamine)-L-alanyl-gamma-D-glutamyl-L-lysyl-D-alanyl-D-alanine. MurAc(oyl-L-Ala-D-gamma-Glu-L-Lys-D-Ala-D-Ala)-diphospho-undecaprenol + UDP-N-acetyl-alpha-D-glucosamine <=> Undecaprenyl-diphospho-N-acetylmuramoyl-(N-acetylglucosamine)-L-alanyl-gamma-D-glutamyl-L-lysyl-D-alanyl-D-alanine + UDP (R05662, EC 2.4.1.227). Catalysed by UDP-N-acetylglucosamine--N-acetylmuramyl-(pentapeptide) pyrophosphoryl-undecaprenol N-acetylglucosamine transferase: murG.
XTP <=> Xanthosine 5'-phosphate. XTP + H2O <=> Xanthosine 5'-phosphate + Diphosphate (R02720, EC 3.6.1.66). Catalysed by XTP/dITP diphosphohydrolase: rdgB.
5-Hydroxyindoleacetaldehyde <=> Serotonin. Serotonin + H2O + Oxygen <=> 5-Hydroxyindoleacetaldehyde + Ammonia + Hydrogen peroxide (R02908, EC 1.4.3.4). Catalysed by monoamine oxidase: HB776_25255.
Pantetheine <=> Pantetheine 4'-phosphate. ATP + Pantetheine <=> ADP + Pantetheine 4'-phosphate (R02971, EC 2.7.1.33). Catalysed by type I pantothenate kinase: HB776_24190.
UDP-N-acetylmuramoyl-L-alanine <=> UDP-N-acetylmuramate. ATP + UDP-N-acetylmuramate + L-Alanine <=> ADP + Orthophosphate + UDP-N-acetylmuramoyl-L-alanine (R03193, EC 6.3.2.8). Catalysed by UDP-N-acetylmuramate--alanine ligase: HB776_02170.
4-Trimethylammoniobutanal <=> 4-Trimethylammoniobutanoate. 4-Trimethylammoniobutanal + NAD+ + H2O <=> 4-Trimethylammoniobutanoate + NADH + H+ (R03283, EC 1.2.1.3). Catalysed by aldehyde dehydrogenase (NAD+): HB776_00915, HB776_03865.
3-Hydroxyphenylacetate <=> 3,4-Dihydroxyphenylacetate. 3-Hydroxyphenylacetate + Oxygen + NADH + H+ <=> 3,4-Dihydroxyphenylacetate + NAD+ + H2O (R03299, EC 1.14.14.9). Catalysed by 4-hydroxyphenylacetate 3-monooxygenase: HB776_00730, HB776_12250, HB776_24575.
2-Carboxy-2,5-dihydro-5-oxofuran-2-acetate <=> 3-Carboxy-cis,cis-muconate (R03307, EC 5.5.1.2). Catalysed by 3-carboxy-cis,cis-muconate cycloisomerase: HB776_08595, HB776_13275.
3-Carboxy-cis,cis-muconate <=> 3,4-Dihydroxybenzoate. 3,4-Dihydroxybenzoate + Oxygen <=> 3-Carboxy-cis,cis-muconate (R01631, EC 1.13.11.3). Catalysed by protocatechuate 3,4-dioxygenase, alpha subunit: pcaG (HB776_27685); protocatechuate 3,4-dioxygenase, beta subunit: pcaH (HB776_27690).
(R)-3-(4-Hydroxyphenyl)lactate <=> 3-(4-Hydroxyphenyl)pyruvate. (R)-3-(4-Hydroxyphenyl)lactate + NAD+ <=> 3-(4-Hydroxyphenyl)pyruvate + NADH + H+ (R03337, EC 1.1.1.237). Catalysed by hydroxycarboxylate dehydrogenase B: HB776_13875.
(R)-3-(4-Hydroxyphenyl)lactate <=> 3-(4-Hydroxyphenyl)pyruvate. (R)-3-(4-Hydroxyphenyl)lactate + NADP+ <=> 3-(4-Hydroxyphenyl)pyruvate + NADPH + H+ (R03339, EC 1.1.1.237). Catalysed by hydroxycarboxylate dehydrogenase B: HB776_13875.
L-Hydroxylysine <=> 5-Phosphooxy-L-lysine. GTP + L-Hydroxylysine <=> GDP + 5-Phosphooxy-L-lysine (R03378, EC 2.7.1.81). Catalysed by hydroxylysine kinase: HB776_00625, HB776_17865.
2-Carboxy-2,5-dihydro-5-oxofuran-2-acetate <=> 2-Oxo-2,3-dihydrofuran-5-acetate. 2-Carboxy-2,5-dihydro-5-oxofuran-2-acetate <=> 2-Oxo-2,3-dihydrofuran-5-acetate + CO2 (R03470, EC 4.1.1.44). Catalysed by 4-carboxymuconolactone decarboxylase: HB776_08670, HB776_11320, HB776_11665, HB776_13285, HB776_22230, HB776_22595, HB776_23660.
2',3'-Cyclic AMP <=> 3'-AMP. 2',3'-Cyclic AMP + H2O <=> 3'-AMP (R03537, EC 3.1.4.16). Catalysed by 2',3'-cyclic-nucleotide 2'-phosphodiesterase: HB776_15635.
3'-AMP <=> Adenosine. 3'-AMP + H2O <=> Adenosine + Orthophosphate (R01562, EC 3.1.3.6). Catalysed by 5'/3'-nucleotidase: surE.
2',3'-Cyclic UMP <=> 3'-UMP. 2',3'-Cyclic UMP + H2O <=> 3'-UMP (R03538, EC 3.1.4.16). Catalysed by 2',3'-cyclic-nucleotide 2'-phosphodiesterase: HB776_15635.
3'-UMP <=> Uridine. 3'-UMP + H2O <=> Uridine + Orthophosphate (R01877, EC 3.1.3.6). Catalysed by 5'/3'-nucleotidase: surE.
Cyanate <=> Carbamate. Cyanate + H+ + HCO3- <=> CO2 + Carbamate (R03546, EC 4.2.1.104). Catalysed by cyanate lyase: cynS (HB776_13610).
Carbamate <=> Carbamoyl phosphate. ATP + Carbamate <=> ADP + Carbamoyl phosphate (R01395, EC 6.3.5.5). Catalysed by carbamoyl-phosphate synthase large subunit: carB; carbamoyl-phosphate synthase small subunit: carA.
D-Allose 6-phosphate <=> D-Allulose 6-phosphate (R09030, EC 5.3.1.6). Catalysed by ribose 5-phosphate isomerase B: rpiB.
L-Selenocysteine <=> L-Alanine + Hydrogen selenide. L-Selenocysteine + Reduced acceptor <=> Hydrogen selenide + L-Alanine + Acceptor (R03599, EC 4.4.1.16). Catalysed by cysteine desulfurase / selenocysteine lyase: HB776_08775.
Glutaminyl-tRNA <=> L-Glutamine. ATP + L-Glutamine + tRNA(Gln) <=> AMP + Diphosphate + Glutaminyl-tRNA (R03652, EC 6.1.1.18). Catalysed by glutaminyl-tRNA synthetase: HB776_06615.
Aminoacetone <=> Methylglyoxal. Aminoacetone + H2O + Oxygen <=> Methylglyoxal + Ammonia + Hydrogen peroxide (R02529, EC 1.4.3.4). Catalysed by monoamine oxidase: HB776_25255.
Phylloquinone <=> Phylloquinol. Phylloquinone + NADH + H+ <=> Phylloquinol + NAD+ (R03816, EC 1.6.5.2). Catalysed by NAD(P)H dehydrogenase (quinone): wrbA; NAD(P)H dehydrogenase (quinone): HB776_17620, HB776_24975.
Glutaminyl-tRNA <=> L-Glutamyl-tRNA(Gln). Glutaminyl-tRNA + L-Glutamate + Orthophosphate + ADP <=> L-Glutamyl-tRNA(Gln) + L-Glutamine + ATP + H2O (R03905, EC 6.3.5.7). Catalysed by aspartyl-tRNA(Asn)/glutamyl-tRNA(Gln) amidotransferase subunit A: HB776_09305, gatA (HB776_11235), HB776_13960, HB776_19040; aspartyl-tRNA(Asn)/glutamyl-tRNA(Gln) amidotransferase subunit B: gatB (HB776_11220); aspartyl-tRNA(Asn)/glutamyl-tRNA(Gln) amidotransferase subunit C: gatC (HB776_11245).
2',3'-Cyclic CMP <=> 3'-CMP. 2',3'-Cyclic CMP + H2O <=> 3'-CMP (R03929, EC 3.1.4.16). Catalysed by 2',3'-cyclic-nucleotide 2'-phosphodiesterase: HB776_15635.
3'-CMP <=> Cytidine. 3'-CMP + H2O <=> Cytidine + Orthophosphate (R02370, EC 3.1.3.6). Catalysed by 5'/3'-nucleotidase: surE.
3-Hydroxyisovaleryl-CoA <=> 3-Methylcrotonyl-CoA. 3-Hydroxyisovaleryl-CoA <=> 3-Methylcrotonyl-CoA + H2O (R04137, EC 4.2.1.17). Catalysed by enoyl-CoA hydratase: HB776_04080; 3-hydroxyacyl-CoA dehydrogenase / enoyl-CoA hydratase / 3-hydroxybutyryl-CoA epimerase: HB776_26505, HB776_27915.
(2S,3S)-3-Hydroxy-2-methylbutanoyl-CoA <=> 2-Methylacetoacetyl-CoA. (2S,3S)-3-Hydroxy-2-methylbutanoyl-CoA + NAD+ <=> 2-Methylacetoacetyl-CoA + NADH + H+ (R04203, EC 1.1.1.35). Catalysed by 3-hydroxyacyl-CoA dehydrogenase / enoyl-CoA hydratase / 3-hydroxybutyryl-CoA epimerase: HB776_26505, HB776_27915.
(2S,3S)-3-Hydroxy-2-methylbutanoyl-CoA <=> 2-Methylbut-2-enoyl-CoA. (2S,3S)-3-Hydroxy-2-methylbutanoyl-CoA <=> 2-Methylbut-2-enoyl-CoA + H2O (R04204, EC 4.2.1.17). Catalysed by enoyl-CoA hydratase: HB776_04080; 3-hydroxyacyl-CoA dehydrogenase / enoyl-CoA hydratase / 3-hydroxybutyryl-CoA epimerase: HB776_26505, HB776_27915.
2-Methylbut-2-enoyl-CoA <=> (S)-2-Methylbutanoyl-CoA. (S)-2-Methylbutanoyl-CoA + Acceptor <=> 2-Methylbut-2-enoyl-CoA + Reduced acceptor (R03172, EC 1.3.8.7). Catalysed by acyl-CoA dehydrogenase: HB776_00510, HB776_05365, HB776_12055, HB776_15065, HB776_18220, HB776_21520, HB776_28750.
2-Pyrone-4,6-dicarboxylate <=> (1E)-4-Oxobut-1-ene-1,2,4-tricarboxylate. 2-Pyrone-4,6-dicarboxylate + H2O <=> (1E)-4-Oxobut-1-ene-1,2,4-tricarboxylate (R04277, EC 3.1.1.57). Catalysed by 2-pyrone-4,6-dicarboxylate lactonase: HB776_04630, HB776_05165, HB776_11045, HB776_27395.
4-Carboxy-4-hydroxy-2-oxoadipate <=> (1E)-4-Oxobut-1-ene-1,2,4-tricarboxylate. 4-Carboxy-4-hydroxy-2-oxoadipate <=> (1E)-4-Oxobut-1-ene-1,2,4-tricarboxylate + H2O (R04478, EC 4.2.1.83). Catalysed by 4-oxalomesaconate hydratase: HB776_05170.
3-(3-Hydroxyphenyl)propanoic acid <=> 3-(2,3-Dihydroxyphenyl)propanoate. 3-(3-Hydroxyphenyl)propanoic acid + Oxygen + NADH + H+ <=> 3-(2,3-Dihydroxyphenyl)propanoate + H2O + NAD+ (R06786, EC 1.14.13.127). Catalysed by 3-(3-hydroxy-phenyl)propionate hydroxylase: HB776_19350, HB776_26050.
Phenylpropanoate <=> cis-3-(Carboxy-ethyl)-3,5-cyclo-hexadiene-1,2-diol. Phenylpropanoate + Oxygen + NADH + H+ <=> cis-3-(Carboxy-ethyl)-3,5-cyclo-hexadiene-1,2-diol + NAD+ (R06782, EC 1.14.12.19). Catalysed by 3-phenylpropionate/trans-cinnamate dioxygenase ferredoxin reductase component: HB776_15470; 3-phenylpropionate/trans-cinnamate dioxygenase ferredoxin component: HB776_21795.
5-Hydroxyindoleacetaldehyde <=> 5-Hydroxyindoleacetate. 5-Hydroxyindoleacetaldehyde + NAD+ + H2O <=> 5-Hydroxyindoleacetate + H+ + NADH (R04903, EC 1.2.1.3). Catalysed by aldehyde dehydrogenase (NAD+): HB776_00915, HB776_03865.
5-Hydroxykynurenamine <=> 4,6-Dihydroxyquinoline. 5-Hydroxykynurenamine + H2O + Oxygen <=> 4,6-Dihydroxyquinoline + Ammonia + Hydrogen peroxide + H2O (R04908, EC 1.4.3.4). Catalysed by monoamine oxidase: HB776_25255.
L-Selenocystathionine <=> Selenohomocysteine. L-Selenocystathionine + H2O <=> Selenohomocysteine + Ammonia + Pyruvate (R04941, EC 4.4.1.13). Catalysed by cysteine-S-conjugate beta-lyase: metC.
Selenohomocysteine <=> L-Selenomethionine. Selenohomocysteine + 5-Methyltetrahydropteroyltri-L-glutamate <=> L-Selenomethionine + Tetrahydropteroyltri-L-glutamate (R09365, EC 2.1.1.13, 2.1.1.14). Catalysed by 5-methyltetrahydrofolate--homocysteine methyltransferase: metH; 5-methyltetrahydropteroyltriglutamate--homocysteine methyltransferase: metE, HB776_13010.
L-Selenomethionine <=> Selenomethionyl-tRNA(Met). ATP + L-Selenomethionine + tRNA(Met) <=> AMP + Diphosphate + Selenomethionyl-tRNA(Met) (R04773, EC 6.1.1.10). Catalysed by methionyl-tRNA synthetase: HB776_07615.
2',3'-Cyclic GMP <=> Guanosine 3'-phosphate. 2',3'-Cyclic GMP + H2O <=> Guanosine 3'-phosphate (R05135, EC 3.1.4.16). Catalysed by 2',3'-cyclic-nucleotide 2'-phosphodiesterase: HB776_15635.
Guanosine 3'-phosphate <=> Guanosine. Guanosine 3'-phosphate + H2O <=> Guanosine + Orthophosphate (R02148, EC 3.1.3.6). Catalysed by 5'/3'-nucleotidase: surE.
trans-3-Chloroacrylic acid <=> trans-3-Chloroallyl aldehyde. trans-3-Chloroallyl aldehyde + H2O <=> trans-3-Chloroacrylic acid + 2 H+ (R05237, EC 1.2.1.3). Catalysed by aldehyde dehydrogenase (NAD+): HB776_00915, HB776_03865.
trans-3-Chloroallyl aldehyde <=> trans-3-Chloro-2-propene-1-ol. trans-3-Chloro-2-propene-1-ol + NAD+ <=> trans-3-Chloroallyl aldehyde + NADH + H+ (R05233, EC 1.1.1.1). Catalysed by alcohol dehydrogenase: HB776_05105, HB776_18375; S-(hydroxymethyl)glutathione dehydrogenase / alcohol dehydrogenase: HB776_03180, HB776_05385, HB776_18785; alcohol dehydrogenase, propanol-preferring: HB776_10255, HB776_14840.
cis-3-Chloroacrylic acid <=> cis-3-Chloroallyl aldehyde. cis-3-Chloroallyl aldehyde + H2O <=> cis-3-Chloroacrylic acid + 2 H+ (R05238, EC 1.2.1.3). Catalysed by aldehyde dehydrogenase (NAD+): HB776_00915, HB776_03865.
cis-3-Chloroallyl aldehyde <=> cis-3-Chloro-2-propene-1-ol. cis-3-Chloro-2-propene-1-ol + NAD+ <=> cis-3-Chloroallyl aldehyde + NADH + H+ (R05234, EC 1.1.1.1). Catalysed by alcohol dehydrogenase: HB776_05105, HB776_18375; S-(hydroxymethyl)glutathione dehydrogenase / alcohol dehydrogenase: HB776_03180, HB776_05385, HB776_18785; alcohol dehydrogenase, propanol-preferring: HB776_10255, HB776_14840.
Chloroacetic acid <=> Chloroacetaldehyde. Chloroacetaldehyde + NAD+ + H2O <=> Chloroacetic acid + NADH + H+ (R05286, EC 1.2.1.3). Catalysed by aldehyde dehydrogenase (NAD+): HB776_00915, HB776_03865.
Chloroacetic acid <=> Glycolate. Chloroacetic acid + H2O <=> Glycolate + Hydrochloric acid (R05287, EC 3.8.1.2). Catalysed by 2-haloacid dehalogenase: HB776_08615.
2-Chloromaleylacetate <=> 2-Maleylacetate. 2-Chloromaleylacetate + NADH <=> 2-Maleylacetate + NAD+ + Cl- (R05355, EC 1.3.1.32). Catalysed by maleylacetate reductase: HB776_16395.
cis-2-Chloro-4-carboxymethylenebut-2-en-1,4-olide <=> 2-Chloromaleylacetate. cis-2-Chloro-4-carboxymethylenebut-2-en-1,4-olide + H2O <=> 2-Chloromaleylacetate (R05511, EC 3.1.1.45). Catalysed by carboxymethylenebutenolidase: HB776_09495, HB776_23085, HB776_28185.
4-Chlorocatechol <=> 5-Chloro-2-hydroxymuconic semialdehyde. 4-Chlorocatechol + Oxygen <=> 5-Chloro-2-hydroxymuconic semialdehyde (R05406, EC 1.13.11.2). Catalysed by catechol 2,3-dioxygenase: HB776_22600, HB776_30505.
1-Carboxybiuret <=> Urea-1,3-dicarboxylate. 1-Carboxybiuret + H2O <=> Urea-1,3-dicarboxylate + Ammonia (R12333, EC 3.5.1.131). Catalysed by 1-carboxybiuret hydrolase: HB776_22485.
Biuret <=> Urea-1-carboxylate. Biuret + H2O <=> Urea-1-carboxylate + Ammonia (R05563, EC 3.5.1.84). Catalysed by biuret amidohydrolase: HB776_21455.
D-Galactarate <=> 5-Dehydro-4-deoxy-D-glucarate. D-Galactarate <=> 5-Dehydro-4-deoxy-D-glucarate + H2O (R05608, EC 4.2.1.42). Catalysed by galactarate dehydratase: garD (HB776_26280).
Cobalt-precorrin 3 <=> Cobalt-precorrin 4. Cobalt-precorrin 3 + S-Adenosyl-L-methionine <=> Cobalt-precorrin 4 + S-Adenosyl-L-homocysteine (R05809, EC 2.1.1.131). Catalysed by precorrin-3B C17-methyltransferase / cobalt-factor III methyltransferase: cobJ.
L-Allothreonine <=> Glycine. L-Allothreonine <=> Glycine + Acetaldehyde (R06171, EC 4.1.2.48). Catalysed by threonine aldolase: HB776_13415.
(R,R)-Tartaric acid <=> 2-Hydroxy-3-oxosuccinate. (R,R)-Tartaric acid + NAD+ <=> 2-Hydroxy-3-oxosuccinate + NADH + H+ (R06180, EC 1.1.1.93). Catalysed by tartrate dehydrogenase/decarboxylase / D-malate dehydrogenase: HB776_28615, HB776_29635.
4-Fluorocatechol <=> 3-Fluoro-cis,cis-muconate. 4-Fluorocatechol + Oxygen <=> 3-Fluoro-cis,cis-muconate (R08115, EC 1.13.11.1). Catalysed by catechol 1,2-dioxygenase: HB776_18115.
3-Fluoro-cis,cis-muconate <=> 4-Fluoromuconolactone (R08116, EC 5.5.1.1). Catalysed by muconate cycloisomerase: HB776_13510.
4-Fluoromuconolactone <=> 2-Maleylacetate. 4-Fluoromuconolactone + H2O <=> 2-Maleylacetate + Hydrofluoric acid (R08121, EC 3.1.1.45). Catalysed by carboxymethylenebutenolidase: HB776_09495, HB776_23085, HB776_28185.
FADH2 <=> FAD. FADH2 + NAD+ <=> FAD + NADH + H+ (R09748, EC 1.5.1.36). Catalysed by 4-hydroxyphenylacetate 3-hydroxylase, reductase component: HB776_11435.
Reduced riboflavin <=> Riboflavin. Reduced riboflavin + NAD+ <=> Riboflavin + NADH + H+ (R09750, EC 1.5.1.36). Catalysed by 4-hydroxyphenylacetate 3-hydroxylase, reductase component: HB776_11435.
Linamarin <=> Acetone cyanohydrin. Linamarin + H2O <=> Acetone cyanohydrin + beta-D-Glucose (R10040, EC 3.2.1.21). Catalysed by beta-glucosidase: HB776_12140.
Biotin sulfoxide <=> Biotin. Biotin sulfoxide + NADPH + H+ <=> Biotin + NADP+ + H2O (R10127, EC 1.-.-.-). Catalysed by biotin/methionine sulfoxide reductase: HB776_15085.
2-Dehydro-3-deoxy-L-fuconate <=> 2,4-Diketo-3-deoxy-L-fuconate. 2-Dehydro-3-deoxy-L-fuconate + NAD+ <=> 2,4-Diketo-3-deoxy-L-fuconate + NADH + H+ (R10690, EC 1.1.1.434). Catalysed by 2-dehydro-3-deoxy-L-fuconate 4-dehydrogenase: HB776_05300.
(S)-2-Aminobutanoate <=> 2-Oxobutanoate. (S)-2-Aminobutanoate + 2-Oxoglutarate <=> 2-Oxobutanoate + L-Glutamate (R10991, EC 2.6.1.42). Catalysed by branched-chain amino acid aminotransferase: HB776_29965.
(S)-2-Aminobutanoate <=> gamma-L-Glutamyl-L-2-aminobutyrate. ATP + L-Glutamate + (S)-2-Aminobutanoate <=> ADP + Orthophosphate + gamma-L-Glutamyl-L-2-aminobutyrate (R10993, EC 6.3.2.2). Catalysed by glutamate---cysteine ligase: HB776_26520.
Oxamate <=> Oxalate. Oxamate + H2O <=> Oxalate + Ammonia (R11617, EC 3.5.1.126). Catalysed by oxamate amidohydrolase: HB776_21245.
H. pylori KDO2-lipid IVA <=> Stearoyl-KDO2-lipid IVA. Octadecanoyl-[acyl-carrier protein] + H. pylori KDO2-lipid IVA <=> Stearoyl-KDO2-lipid IVA + Acyl-carrier protein (R12193, EC 2.3.1.-). Catalysed by Kdo2-lipid IVA lauroyltransferase/acyltransferase: HB776_05100.
Acyl-[acyl-carrier protein] <=> Acyl phosphate. Acyl-[acyl-carrier protein] + Orthophosphate <=> Acyl phosphate + Acyl-carrier protein (R12240, EC 2.3.1.274). Catalysed by phosphate acyltransferase: plsX (HB776_06155).
Daidzin <=> Daidzein. Daidzin + H2O <=> Daidzein + beta-D-Glucose (R13051, EC 3.2.1.21). Catalysed by beta-glucosidase: HB776_12140.
Acyl-[acyl-carrier protein] + Malonyl-[acyl-carrier protein] <=> 3-Oxoacyl-[acyl-carrier protein] + CO2 + Acyl-carrier protein (R02768, EC 2.3.1.179, 2.3.1.41). Catalysed by 3-oxoacyl-[acyl-carrier-protein] synthase I: fabB; 3-oxoacyl-[acyl-carrier-protein] synthase II: HB776_05110, HB776_05115, fabF.

## Other genes on the map
ccoN (HB776_21900): cytochrome-c oxidase, cbb3-type subunit I [K00404; EC 7.1.1.9]
ccoN (HB776_23270): cytochrome-c oxidase, cbb3-type subunit I [K00404; EC 7.1.1.9]
ccoO (HB776_21895): cytochrome-c oxidase, cbb3-type subunit II [K00405]
ccoO (HB776_23265): cytochrome-c oxidase, cbb3-type subunit II [K00405]
ccoP (HB776_21885): cytochrome-c oxidase, cbb3-type subunit III [K00406]
HB776_21890: cbb3-type cytochrome c oxidase subunit 3 [K00407]
HB776_23260: cbb3-type cytochrome c oxidase subunit 3 [K00407]
HB776_28165: cytochrome C [K00410]
petA (HB776_28160): ubiquinol-cytochrome c reductase iron-sulfur subunit [K00411; EC 7.1.1.8]
HB776_26665: F0F1 ATP synthase subunit A [K02108]
HB776_26650: ATP F0F1 synthase subunit B [K02109]
HB776_26655: F0F1 ATP synthase subunit B' [K02109]
HB776_26660: F0F1 ATP synthase subunit C [K02110]
HB776_23680: F0F1 ATP synthase subunit alpha [K02111; EC 7.1.2.2, 7.2.2.1]
atpD (HB776_23690): F0F1 ATP synthase subunit beta [K02112; EC 7.1.2.2, 7.2.2.1]
HB776_23675: F0F1 ATP synthase subunit delta [K02113]
HB776_23695: F0F1 ATP synthase subunit epsilon [K02114]
HB776_23685: F0F1 ATP synthase subunit gamma [K02115]
HB776_26610: cytochrome c oxidase assembly protein [K02258]
ctaD (HB776_26595): cytochrome c oxidase subunit I [K02274; EC 7.1.1.9]
HB776_27410: cytochrome c oxidase subunit I [K02274; EC 7.1.1.9]
coxB (HB776_26590): cytochrome c oxidase subunit II [K02275; EC 7.1.1.9]
coxB (HB776_27405): cytochrome c oxidase subunit II [K02275; EC 7.1.1.9]
HB776_26615: cytochrome c oxidase subunit 3 [K02276; EC 7.1.1.9]
HB776_27415: cytochrome-c oxidase [K02276; EC 7.1.1.9]
HB776_27420: bb3-type cytochrome oxidase subunit IV [K02276; EC 7.1.1.9]
HB776_27425: cytochrome C oxidase subunit IV [K02277; EC 7.1.1.9]
cyoC (HB776_23215): cytochrome o ubiquinol oxidase subunit III [K02299]
cyoD (HB776_23210): cytochrome o ubiquinol oxidase subunit IV [K02300]
waaF (HB776_03465): lipopolysaccharide heptosyltransferase II [K02843; EC 2.4.99.24]
HB776_19885: O-antigen ligase family protein [K02847; EC 2.4.99.26]
HB776_02115: penicillin-binding protein 2 [K03587; EC 3.4.16.4]
mtgA (HB776_27620): monofunctional biosynthetic peptidoglycan transglycosylase [K03814; EC 2.4.99.28]
HB776_01805: aromatic ring-hydroxylating dioxygenase subunit alpha [K03862; EC 1.14.13.82]
HB776_01795: oxidoreductase [K03863]
HB776_09065: NAD(P)/FAD-dependent oxidoreductase [K03885; EC 1.6.5.9]
HB776_30560: NAD(P)/FAD-dependent oxidoreductase [K03885; EC 1.6.5.9]
HB776_04380: PBP1A family penicillin-binding protein [K05366; EC 2.4.99.28, 3.4.16.4]
HB776_08905: penicillin-binding protein 1A [K05366; EC 2.4.99.28, 3.4.16.4]
HB776_27570: penicillin-binding protein [K05366; EC 2.4.99.28, 3.4.16.4]
pbpC (HB776_08190): penicillin-binding protein 1C [K05367; EC 2.4.99.28]
HB776_07600: D-alanyl-D-alanine carboxypeptidase [K07258; EC 3.4.16.4]
HB776_12280: cytochrome c family protein [K08738]
HB776_29540: cytochrome c family protein [K08738]
HB776_30780: cytochrome c family protein [K08738]

The pathway described above: Metabolic pathways - Tardiphaga robiniae
KEGG pathway trb01100

## Modules complete in this genome
Valine/isoleucine biosynthesis, pyruvate => valine / 2-oxobutanoate => isoleucine (M00019)
Serine biosynthesis, glycerate-3P => serine (M00020)
Cysteine biosynthesis, serine => cysteine (M00021)
Shikimate pathway, phosphoenolpyruvate + erythrose-4P => chorismate (M00022)
Tryptophan biosynthesis, chorismate => tryptophan (M00023)
Tetrahydrofolate biosynthesis, GTP => THF (M00126)
Histidine biosynthesis, PRPP => histidine (M00026)
Ornithine biosynthesis, glutamate => ornithine (M00028)
De novo purine biosynthesis, PRPP + glutamine => IMP (M00048)
Adenine ribonucleotide biosynthesis, IMP => ADP,ATP (M00049)
Guanine ribonucleotide biosynthesis, IMP => GDP,GTP (M00050)
Pyrimidine ribonucleotide biosynthesis, UMP => UDP/UTP,CDP/CTP (M00052)
Cytochrome c oxidase, cbb3-type (M00156)
Polyamine biosynthesis, arginine => ornithine => putrescine (M00134)
Deoxyribonucleotide biosynthesis, ADP/GDP/CDP/UDP => dATP/dGTP/dCTP/dUTP (M00053)
beta-Oxidation, acyl-CoA synthesis (M00086)
Succinate dehydrogenase, prokaryotes (M00149)
Citrate cycle, first carbon oxidation, oxaloacetate => 2-oxoglutarate (M00010)
Citrate cycle, second carbon oxidation, 2-oxoglutarate => oxaloacetate (M00011)
Glyoxylate cycle (M00012)
Gluconeogenesis, oxaloacetate => fructose-6P (M00003)
Pentose phosphate pathway (Pentose phosphate cycle) (M00004)
PRPP biosynthesis, ribose-5P => PRPP (M00005)
Pentose phosphate pathway, oxidative phase, glucose-6P => ribulose-5P (M00006)
NAD biosynthesis, aspartate => quinolinate => NAD (M00115)
Pentose phosphate pathway, non-oxidative phase, fructose-6P => ribose-5P (M00007)
Citrate cycle (TCA cycle, Krebs cycle) (M00009)
Proline biosynthesis, glutamate => proline (M00015)
Lysine biosynthesis, succinyl-DAP pathway, aspartate => lysine (M00016)
Threonine biosynthesis, aspartate => homoserine => threonine (M00018)
Coenzyme A biosynthesis, pantothenate => CoA (M00120)
Propanoyl-CoA metabolism, propanoyl-CoA => succinyl-CoA (M00741)
Cytochrome bc1 complex respiratory unit (M00151)
Cytochrome c oxidase, prokaryotes (M00155)
Glycine cleavage system (M00621)
Cytochrome o ubiquinol oxidase (M00417)
Assimilatory nitrate reduction, nitrate => ammonia (M00531)
Sulfur oxidation, SOX system, thiosulfate => sulfate (M00595)
Catechol ortho-cleavage, catechol => 3-oxoadipate (M00568)
Isoleucine biosynthesis, threonine => 2-oxobutanoate => isoleucine (M00570)
F-type ATPase, prokaryotes and chloroplasts (M00157)
Leucine biosynthesis, 2-oxoisovalerate => 2-oxoisocaproate (M00432)
Fatty acid biosynthesis, initiation (M00082)
Fatty acid biosynthesis, elongation (M00083)
CAM (Crassulacean acid metabolism), dark (M00168)
Pyruvate oxidation, pyruvate => acetyl-CoA (M00307)
beta-Oxidation (M00087)
Phosphatidylcholine (PC) biosynthesis, PE => PC (M00091)
Phosphatidylethanolamine (PE) biosynthesis, PA => PS => PE (M00093)
Reductive pentose phosphate cycle (Calvin cycle) (M00165)
CAM (Crassulacean acid metabolism), light (M00169)
Arginine biosynthesis, ornithine => arginine (M00844)
dTDP-L-Rha biosynthesis, Glc-1P => dTDP-L-Rha (M00793)
Lipoic acid biosynthesis, plants and bacteria, octanoyl-ACP => dihydrolipoyl-E2/H (M00881)
Molybdenum cofactor biosynthesis, GTP => molybdenum cofactor (M00880)
Pyrimidine deoxyribonucleotide biosynthesis, UDP => dTTP (M00938)
Cobalamin biosynthesis, aerobic, uroporphyrinogen III => precorrin 2 => cobyrinate a,c-diamide (M00925)
UDP-GlcNAc biosynthesis, prokaryotes, Fru-6P => UDP-GlcNAc (M00909)
Adenine ribonucleotide degradation, AMP => Urate (M00958)
UDP-MurNAc biosynthesis, Fru-6P => UDP-MurNAc (M00995)
PreQ1 biosynthesis, GTP => 7-Aminomethyl-7-deazaguanine (M00988)
UDP-GlcA/GalA biosynthesis, UDP-Glc => UDP-GlcA => UDP-GalA (M00999)
Sulfide oxidation, sulfide => sulfur (M00985)
GDP-Man biosynthesis, Fru-6P => GDP-Man (M01000)
GDP-D-Rha biosynthesis, GDP-Man => GDP-D-Rha (M01018)

## Related pathways
Glycolysis / Gluconeogenesis; Citrate cycle (TCA cycle); Pentose phosphate pathway; Pentose and glucuronate interconversions; Fructose and mannose metabolism; Galactose metabolism; Ascorbate and aldarate metabolism; Fatty acid biosynthesis; Fatty acid degradation; Ubiquinone and other terpenoid-quinone biosynthesis; Oxidative phosphorylation; Arginine biosynthesis; Purine metabolism; Pyrimidine metabolism; Alanine, aspartate and glutamate metabolism; Glycine, serine and threonine metabolism; Monobactam biosynthesis; Cysteine and methionine metabolism; Valine, leucine and isoleucine degradation; Valine, leucine and isoleucine biosynthesis; Lysine biosynthesis; Lysine degradation; Arginine and proline metabolism; Carbapenem biosynthesis; Histidine metabolism; Tyrosine metabolism; Phenylalanine metabolism; Chlorocyclohexane and chlorobenzene degradation; Benzoate degradation; Fluorobenzoate degradation; Tryptophan metabolism; Phenylalanine, tyrosine and tryptophan biosynthesis; Novobiocin biosynthesis; Phenazine biosynthesis; beta-Alanine metabolism; Taurine and hypotaurine metabolism; Phosphonate and phosphinate metabolism; Selenocompound metabolism; Cyanoamino acid metabolism; D-Amino acid metabolism; Glutathione metabolism; Starch and sucrose metabolism; Amino sugar and nucleotide sugar metabolism; Streptomycin biosynthesis; Polyketide sugar unit biosynthesis; Acarbose and validamycin biosynthesis; Lipopolysaccharide biosynthesis; O-Antigen nucleotide sugar biosynthesis; Exopolysaccharide biosynthesis; Peptidoglycan biosynthesis; Teichoic acid biosynthesis; Glycerolipid metabolism; Inositol phosphate metabolism; Glycerophospholipid metabolism; Pyruvate metabolism; Dioxin degradation; Xylene degradation; Toluene degradation; Polycyclic aromatic hydrocarbon degradation; Chloroalkane and chloroalkene degradation; Naphthalene degradation; Aminobenzoate degradation; Glyoxylate and dicarboxylate metabolism; Nitrotoluene degradation; Propanoate metabolism; Styrene degradation; Butanoate metabolism; C5-Branched dibasic acid metabolism; One carbon pool by folate; Methane metabolism; Thiamine metabolism; Riboflavin metabolism; Vitamin B6 metabolism; Nicotinate and nicotinamide metabolism; Pantothenate and CoA biosynthesis; Biotin metabolism; Lipoic acid metabolism; Folate biosynthesis; Atrazine degradation; Porphyrin metabolism; Terpenoid backbone biosynthesis; Limonene degradation; Carotenoid biosynthesis; Pinene, camphor and geraniol degradation; Sesquiterpenoid and triterpenoid biosynthesis; Nitrogen metabolism; Sulfur metabolism; Caprolactam degradation; Degradation of flavonoids; Biosynthesis of various plant secondary metabolites; Biosynthesis of unsaturated fatty acids; Biosynthesis of vancomycin group antibiotics
